Tyrosine metabolism - Stenotrophomonas sp. 169
KEGG pathway steq00350
Organism: Stenotrophomonas sp. 169 (Prokaryotes > Bacteria > other Gammaproteobacteria > Stenotrophomonas)
Derived from the reference map by orthology, which does not show that the pathway is active here.
Only part of this genome's gene assignments is listed here.
Class: Metabolism > Amino acid metabolism

[Tyrosine degradation, tyrosine => homogentisate (module M00044, complete in this genome)]
1. L-Tyrosine <=> 3-(4-Hydroxyphenyl)pyruvate. L-Tyrosine + 2-Oxoglutarate <=> 3-(4-Hydroxyphenyl)pyruvate + L-Glutamate (R00734, EC 2.6.1.57, 2.6.1.9). Catalysed by histidinol-phosphate aminotransferase: ICJ04_10425; aromatic-amino-acid transaminase: ICJ04_00095.
2. 3-(4-Hydroxyphenyl)pyruvate => Homogentisate. 3-(4-Hydroxyphenyl)pyruvate + Oxygen <=> Homogentisate + CO2 (R02521, EC 1.13.11.27). Catalysed by 4-hydroxyphenylpyruvate dioxygenase: hppD (ICJ04_16665).
3. Homogentisate => 4-Maleylacetoacetate. Homogentisate + Oxygen <=> 4-Maleylacetoacetate (R02519, EC 1.13.11.5). Catalysed by homogentisate 1,2-dioxygenase: ICJ04_16660.
4. 4-Maleylacetoacetate <=> 4-Fumarylacetoacetate (R03181, EC 5.2.1.2). Catalysed by maleylacetoacetate isomerase: maiA (ICJ04_02410).
5. 4-Fumarylacetoacetate => Acetoacetate + Fumarate. Acetoacetate + Fumarate <=> 4-Fumarylacetoacetate + H2O (R01364, EC 3.7.1.2). Catalysed by fumarylacetoacetate (FAA) hydrolase: ICJ04_02405.

[Further reactions]
  3-Fumarylpyruvate => Pyruvate + Fumarate. 3-Fumarylpyruvate + H2O <=> Fumarate + Pyruvate (R01085, EC 3.7.1.20). Catalysed by fumarylpyruvate hydrolase: ICJ04_04460.
  Succinate semialdehyde => Succinate. Succinate semialdehyde + NAD+ + H2O <=> Succinate + NADH + H+ (R00713, EC 1.2.1.16). Catalysed by succinate-semialdehyde dehydrogenase / glutarate-semialdehyde dehydrogenase: ICJ04_12190.
  Succinate semialdehyde => Succinate. Succinate semialdehyde + NADP+ + H2O <=> Succinate + NADPH + H+ (R00714, EC 1.2.1.16, 1.2.1.79). Catalysed by succinate-semialdehyde dehydrogenase / glutarate-semialdehyde dehydrogenase: ICJ04_12190.
  3,4-Dihydroxyphenylethyleneglycol <=> 3,4-Dihydroxymandelaldehyde. 3,4-Dihydroxyphenylethyleneglycol + NAD+ <=> 3,4-Dihydroxymandelaldehyde + NADH + H+ (R04880, EC 1.1.1.1). Catalysed by S-(hydroxymethyl)glutathione dehydrogenase / alcohol dehydrogenase: ICJ04_03635.

[Modules complete in this genome]
  Tyrosine degradation, tyrosine => homogentisate (M00044)
